Porphyrin and chlorophyll metabolism in Lactiplantibacillus plantarum
Subsystem of Lactobacillus plantarum strain RI-146 (Tjmoutinho/Lactobacillus), a genome-scale metabolic model of Lactiplantibacillus plantarum. It holds 17 reactions and 4 genes.
The model file names no subsystems; reactions are grouped by the subsystem or pathway that their identifiers have in BiGG, VMH, KEGG or MetaCyc, so a group may be only a fragment of its pathway.

1. L-Glutamate:tRNA(Glu) ligase (AMP-forming), EC 6.1.1.17, 6.1.1.24
   ATP + L-Glutamate + tRNA-Glu -> PPi + AMP + H+ + L-Glutamyl-tRNA-Glu  (cytosol)
   Genes: 1590_._378_._peg_._1776

2. precorrin-8X methylmutase, EC 5.4.1.2, 5.4.99.60
   2 H+ + Cobalt-precorrin 8 <-> Cobyrinate  (cytosol)
   Genes: 1590_._378_._peg_._1235

3. Precorrin 8X 11,12-methylmutase, EC 5.4.1.2, 5.4.99.61
   3 H+ + Precorrin 8 <-> Hydrogenobyrinate  (cytosol)
   Genes: 1590_._378_._peg_._1235

4. protoheme ferro-lyase (protoporphyrin-forming), EC 4.99.1.1
   Protoporphyrin + Fe2+ <-> Heme + 2 H+  (cytosol)
   Genes: 1590_._378_._peg_._2419

5. Nicotinate-nucleotide:dimethylbenzimidazole phospho-D-ribosyltransferase, EC 2.4.2.21
   Nicotinate ribonucleotide + Dimethylbenzimidazole -> H+ + Niacin + alpha-Ribazole 5'-phosphate  (cytosol)

6. alpha-ribazole 5-phosphate phosphatase, EC 3.1.3.73
   H2O + alpha-Ribazole 5'-phosphate -> Phosphate + alpha-Ribazole  (cytosol)

7. Adenosylcobalamin 5'-phosphate synthase, EC 2.7.8.26
   alpha-Ribazole + Adenosylcobinamide-GDP -> H+ + GMP + Calomide  (cytosol)

8. ATP:cobinamide Cobeta-adenosyltransferase, EC 2.5.1.17
   ATP + H+ + Cobinamide -> Triphosphate + Adenosyl cobinamide  (cytosol)

9. Adenosyl cobinamide kinase, EC 2.7.1.156
   ATP + Adenosyl cobinamide <-> ADP + H+ + Adenosyl cobinamide phosphate  (cytosol)
   Genes: 1590_._378_._peg_._1918

10. rxn04413, EC 2.7.1.156
   GTP + Adenosyl cobinamide <-> GDP + H+ + Adenosyl cobinamide phosphate  (cytosol)
   Genes: 1590_._378_._peg_._1918

11. Adenosyl cobinamide phosphate guanyltransferase, EC 2.7.7.62
   GTP + Adenosyl cobinamide phosphate -> PPi + H+ + Adenosylcobinamide-GDP  (cytosol)

12. Protoporphyrinogen-IX:oxygen oxidoreductase, EC 1.3.3.4
   6 H2O + 2 Protoporphyrin -> 3 O2 + 2 ProtoporphyrinogenIX  (cytosol)

13. Coproporphyrinogen:oxygen oxidoreductase(decarboxylating), EC 1.3.3.3
   2 H2O + 2 CO2 + ProtoporphyrinogenIX -> O2 + 2 H+ + CoproporphyrinogenIII  (cytosol)

14. Uroporphyrinogen-III carboxy-lyase, EC 4.1.1.37
   4 CO2 + CoproporphyrinogenIII -> 4 H+ + UroporphyrinogenIII  (cytosol)

15. S-Adenosyl-L-methionine:uroporphyrin-III C-methyltransferase, EC 2.1.1.107
   2 S-Adenosyl-L-methionine + UroporphyrinogenIII -> 2 S-Adenosyl-homocysteine + H+ + Precorrin 2  (cytosol)

16. S-Adenosyl-L-methionine:uroporphyrin-III C-methyltransferase, EC 1.3.1.76
   NAD + Precorrin 2 -> NADH + 2 H+ + Sirohydrochlorin  (cytosol)

17. S-Adenosyl-L-methionine:uroporphyrin-III C-methyltransferase, EC 4.99.1.4
   Sirohydrochlorin + Fe2+ -> 2 H+ + Siroheme  (cytosol)